NAD metabolism in Parabacteroides goldsteinii dnLKV18
Subsystem of AGORA2 Parabacteroides goldsteinii dnLKV18, a genome-scale metabolic model of Parabacteroides goldsteinii dnLKV18, version 2.01. It holds 16 reactions and 15 genes.
Reactions are grouped by the subsystem they have in other AGORA2 strains.

1. L-aspartate oxidase, EC 1.4.3.16
   L-aspartate + Water + O2 -> Hydrogen peroxide + Ammonium + Oxaloacetate  (cytoplasm)
   Genes: g.31352.CDS.3863
   MetaNetX MNXR81763

2. L-aspartate oxidase, EC 1.4.3.16
   L-aspartate + O2 -> Hydrogen peroxide + proton + Iminoaspartate  (cytoplasm)
   Genes: 1235789.3.3780.peg
   MetaNetX MNXR81767

3. quinolinate synthase, EC 4.1.99.-
   Dihydroxyacetone phosphate + Iminoaspartate -> 2 Water + hydrogenphosphate + quinolinate(2-)  (cytoplasm)
   Genes: 1235789.3.3740.peg
   MetaNetX MNXR84092

4. Nicotinate-Nucleotide Diphosphorylase (Carboxylating), EC 2.4.2.19
   2 proton + 5-Phospho-alpha-D-ribose 1-diphosphate + quinolinate(2-) -> Carbon dioxide + Nicotinate D-ribonucleotide + Diphosphate  (cytoplasm)
   Genes: 1235789.3.2663.peg
   Rhea 12736; KEGG R03348; MetaNetX MNXR101980

5. Nicotinate-Nucleotide Adenylyltransferase, EC 2.7.7.1, 2.7.7.18
   ATP + proton + Nicotinate D-ribonucleotide -> Deamino-NAD+ + Diphosphate  (cytoplasm)
   Genes: 1235789.3.4668_4.peg
   Rhea 22863; KEGG R03005; MetaNetX MNXR101978

6. NAD synthase (nh3), EC 6.3.1.5, 6.3.5.1
   ATP + Deamino-NAD+ + Ammonium -> AMP + proton + Nicotinamide adenine dinucleotide + Diphosphate  (cytoplasm)
   Genes: 1235789.3.107.peg
   Rhea 21191; KEGG R00189; MetaNetX MNXR101897

7. NAD Synthase (Glutamine-Hydrolysing), EC 6.3.5.1
   ATP + Deamino-NAD+ + L-glutamine + Water -> AMP + L-glutamate + proton + Nicotinamide adenine dinucleotide + Diphosphate  (cytoplasm)
   Genes: g.31352.CDS.402 or g.31352.CDS.4058
   Rhea 24387; KEGG R00257; MetaNetX MNXR97678

8. Nicotinate-nucleotide dimethylbenzimidazole phosphoribosyltransferase, EC 2.4.2.21
   5,6-Dimethylbenzimidazole + Nicotinate D-ribonucleotide -> N1-(5-Phospho-alpha-D-ribosyl)-5,6-dimethylbenzimidazole + proton + Nicotinate  (cytoplasm)
   Genes: g.31352.CDS.5736
   MetaNetX MNXR3837

9. nucleotide phosphatase, EC 2.4.2.1
   proton + Nicotinate + alpha-D-Ribose 1-phosphate <-> Nicotinate D-ribonucleoside + hydrogenphosphate  (cytoplasm)
   Genes: g.31352.CDS.5477 or g.31352.CDS.1537
   MetaNetX MNXR3856

10. Nicotinate D-Ribonucleoside Kinase, EC 2.7.1.173
   ATP + Nicotinate D-ribonucleoside -> ADP + proton + Nicotinate D-ribonucleotide  (cytoplasm)
   Rhea 25571; KEGG R03347; MetaNetX MNXR101960

11. L-aspartate oxidase, EC 1.4.3.16
   L-aspartate + FMN -> Reduced FMN + proton + Iminoaspartate  (cytoplasm)
   Genes: 1235789.3.peg.3780

12. NAD Kinase, EC 2.7.1.23
   ATP + Nicotinamide adenine dinucleotide -> ADP + proton + Nicotinamide adenine dinucleotide phosphate  (cytoplasm)
   Genes: g.31352.CDS.2597
   Rhea 18632; KEGG R00104; MetaNetX MNXR101882

13. NAD kinase (dTTP), EC 2.7.1.23
   dTTP + Nicotinamide adenine dinucleotide -> dTDP + proton + Nicotinamide adenine dinucleotide phosphate  (cytoplasm)
   Genes: g.31352.CDS.2597
   MetaNetX MNXR94325

14. nicotinamide-nucleotide adenylyltransferase, EC 2.7.7.1, 2.7.7.18
   ATP + proton + NMN -> Nicotinamide adenine dinucleotide + Diphosphate  (cytoplasm)
   Genes: g.31352.CDS.3938
   Rhea 21363; KEGG R00137; MetaNetX MNXR95841

15. NMN phosphatase, EC 3.1.3.2
   ADP + proton + NMN -> ATP + N-Ribosylnicotinamide  (cytoplasm)
   Genes: g.31352.CDS.4421
   MetaNetX MNXR4644

16. Purine-Nucleoside Phosphorylase, EC 2.4.2.-, 2.4.2.1
   hydrogenphosphate + N-Ribosylnicotinamide <-> proton + Nicotinamide + alpha-D-Ribose 1-phosphate  (cytoplasm)
   Genes: g.31352.CDS.5477 or g.31352.CDS.1537
   KEGG R02294; MetaNetX MNXR103048